One subsystem of 2420308.3 (emmamglass/PATHGENN), a genome-scale metabolic model of Streptococcus sp. FDAARGOS_520: 3 reactions and 3 genes.
The model file names no subsystems; reactions are grouped by the subsystem or pathway that their identifiers have in BiGG, VMH, KEGG or MetaCyc, so a group may be only a fragment of its pathway.
Gene identifiers with a prefix, such as lfs:HFV01_11640, appear to be sequence matches in KEGG and can belong to other species.

1. Sphinganine Nadp 3 Oxidoreductase, EC 1.1.1.102
   Sphinganine + NADP ⇌ 3-Dehydrosphinganine + NADPH + H+  (cytosol)
   Genes: lfs:HFV01_11640

2. Sulfatide sulfohydrolase, EC 3.1.6.1, 3.1.6.8
   Sulfatide + H2O ⇌ Sulfate + H+ + Cerebroside  (cytosol)
   Genes: vir:X953_15095

3. Acylneuraminyl hydrolase, EC 3.2.1.18
   Cerebroside + 5-acetamido-3,5-dideoxy-D-glycero-beta-D-galacto-non-2-ulopyranosonate ⇌ GM4 + H2O  (cytosol)
   Genes: sag:SAG1932

Subsystem: Sphingolipid metabolism